Fatty Acid Metabolism in an organism or community that the file does not name
Subsystem of P3_H5 (Mvgnu/glyclact), a genome-scale metabolic model of an organism or community that the file does not name. It holds 6 reactions and 1 gene.
The model file names no subsystems; reactions are grouped by the subsystem or pathway that their identifiers have in BiGG, VMH, KEGG or MetaCyc, so a group may be only a fragment of its pathway.

1. 2 4 dienoyl CoA reductase (24DECOAR)
   2 trans 4 cis decadienoyl CoA + H+ + NADPH => Trans-Dec-2-enoyl-CoA + NADP+  (cytosol)
   Genes: GLKHGKOO_00186

2. 3R 3 Hydroxypentanoyl CoA reductase (3HPTNCOAR)
   3-Hydroxypentoyl-CoA + NADP+ => 3 Oxopentanoyl CoA + H+ + NADPH  (cytosol)

3. 3 Oxopentanoyl CoA thiolase (KAT33)
   3 Oxopentanoyl CoA + CoA => Acetyl-CoA + Propanoyl-CoA  (cytosol)

4. FAO11
   ATP + 8 CoA + 6 FAD + 7 H2O + Hexadecenoate (n-C16:1) + 7 NAD+ => 8 Acetyl-CoA + AMP + 6 FADH2 + 7 H+ + 7 NADH + Diphosphate  (cytosol)
   MetaNetX MNXR99247

5. Fatty acid oxidation (octadecanoate) (FAO3)
   ATP + 9 CoA + 8 FAD + 8 H2O + 8 NAD+ + Octadecanoate (n-C18:0) => 9 Acetyl-CoA + AMP + 8 FADH2 + 8 H+ + 8 NADH + Diphosphate  (cytosol)
   MetaNetX MNXR99259

6. Fatty acid synthase  n C120 (FAS120), EC 2.3.1.85
   Decanoate (n-C10:0) + 3 H+ + Malonyl CoA + 2 NADPH => CO2 + CoA + Dodecanoate (n-C12:0) + H2O + 2 NADP+  (cytosol)
   MetaNetX MNXR99386